GCA_001729785.1 (dienerlab/2026_strain_course): pyruvate fermentation to butanoate
Organism: an organism or community that the file does not name
45 reactions and 8 genes.

1. Succinyl-CoA:acetyl-CoA C-acyltransferase, EC 2.3.1.16, 2.3.1.9
   CoA + 3-Oxoadipyl-CoA → Acetyl-CoA + Succinyl-CoA  (cytosol)
   Genes: CP017183_1_2038 or CP017183_1_3019 or CP017183_1_3497 or CP017183_1_4116
   KEGG R00829; MetaNetX MNXR94967

2. Acetyl-CoA:acetyl-CoA C-acetyltransferase, EC 2.3.1.16, 2.3.1.9
   2 Acetyl-CoA ⇌ CoA + Acetoacetyl-CoA  (cytosol)
   Genes: CP017183_1_2038 or CP017183_1_3019 or CP017183_1_3497 or CP017183_1_4116
   KEGG R00238; MetaNetX MNXR95194

3. (S)-3-Hydroxybutanoyl-CoA:NAD+ oxidoreductase, EC 1.1.1.35
   NAD + (S)-3-Hydroxybutyryl-CoA ⇌ H+ + NADH + Acetoacetyl-CoA  (cytosol)
   Genes: CP017183_1_2036 or CP017183_1_3018 or CP017183_1_4115
   KEGG R01975; MetaNetX MNXR100541

4. acetyl-CoA:propanoyl-CoA 2-C-acetyltransferase, EC 2.3.1.16, 2.3.1.9
   Acetyl-CoA + Propionyl-CoA ⇌ CoA + 2-Methylacetoacetyl-CoA  (cytosol)
   Genes: CP017183_1_2038 or CP017183_1_3019 or CP017183_1_3497 or CP017183_1_4116
   KEGG R00927; MetaNetX MNXR95195

5. butanoyl-CoA:acetyl-CoA C-butanoyltransferase, EC 2.3.1.16, 2.3.1.9
   Acetyl-CoA + Butyryl-CoA ⇌ CoA + 3-Oxohexanoyl-CoA  (cytosol)
   Genes: CP017183_1_2038 or CP017183_1_3019 or CP017183_1_3497 or CP017183_1_4116
   KEGG R01177; MetaNetX MNXR95196

6. (S)-Hydroxyhexanoyl-CoA:NAD+ oxidoreductase, EC 1.1.1.35
   NAD + (S)-Hydroxyhexanoyl-CoA ⇌ H+ + NADH + 3-Oxohexanoyl-CoA  (cytosol)
   Genes: CP017183_1_2036 or CP017183_1_3018 or CP017183_1_4115
   KEGG R04748; MetaNetX MNXR100543

7. Octanoyl-CoA:acetyl-CoA C-acyltransferase, EC 2.3.1.16, 2.3.1.9
   Acetyl-CoA + Octanoyl-CoA ⇌ CoA + 3-Oxodecanoyl-CoA  (cytosol)
   Genes: CP017183_1_2038 or CP017183_1_3019 or CP017183_1_3497 or CP017183_1_4116
   KEGG R03778; MetaNetX MNXR95198

8. (S)-Hydroxydecanoyl-CoA:NAD+ oxidoreductase, EC 1.1.1.35
   NAD + (S)-Hydroxydecanoyl-CoA ⇌ H+ + NADH + 3-Oxodecanoyl-CoA  (cytosol)
   Genes: CP017183_1_2036 or CP017183_1_3018 or CP017183_1_4115
   KEGG R04743; MetaNetX MNXR100545

9. myristoyl-CoA:acetylCoA C-myristoyltransferase, EC 2.3.1.16, 2.3.1.9
   Acetyl-CoA + Myristoyl-CoA ⇌ CoA + 3-Oxopalmitoyl-CoA  (cytosol)
   Genes: CP017183_1_2038 or CP017183_1_3019 or CP017183_1_3497 or CP017183_1_4116
   KEGG R03991; MetaNetX MNXR95203

10. (S)-3-Hydroxyhexadecanoyl-CoA:NAD+ oxidoreductase, EC 1.1.1.35
   NAD + (S)-3-Hydroxyhexadecanoyl-CoA ⇌ H+ + NADH + 3-Oxopalmitoyl-CoA  (cytosol)
   Genes: CP017183_1_2036 or CP017183_1_3018 or CP017183_1_4115
   KEGG R04737; MetaNetX MNXR100548

11. Decanoyl-CoA:acetyl-CoA C-acyltransferase, EC 2.3.1.16, 2.3.1.9
   Acetyl-CoA + Decanoyl-CoA ⇌ CoA + 3-Oxododecanoyl-CoA  (cytosol)
   Genes: CP017183_1_2038 or CP017183_1_3019 or CP017183_1_3497 or CP017183_1_4116
   KEGG R04742; MetaNetX MNXR95200

12. (S)-3-Hydroxydodecanoyl-CoA:NAD+ oxidoreductase, EC 1.1.1.35
   NAD + (S)-3-Hydroxydodecanoyl-CoA ⇌ H+ + NADH + 3-Oxododecanoyl-CoA  (cytosol)
   Genes: CP017183_1_2036 or CP017183_1_3018 or CP017183_1_4115
   KEGG R04741; MetaNetX MNXR100546

13. Hexanoyl-CoA:acetyl-CoA C-acyltransferase, EC 2.3.1.16, 2.3.1.9
   Acetyl-CoA + Hexanoyl-CoA ⇌ CoA + 3-Oxooctanoyl-CoA  (cytosol)
   Genes: CP017183_1_2038 or CP017183_1_3019 or CP017183_1_3497 or CP017183_1_4116
   KEGG R04747; MetaNetX MNXR109092

14. (S)-Hydroxyoctanoyl-CoA:NAD+ oxidoreductase, EC 1.1.1.35
   NAD + (S)-Hydroxyoctanoyl-CoA ⇌ H+ + NADH + 3-Oxooctanoyl-CoA  (cytosol)
   Genes: CP017183_1_2036 or CP017183_1_3018 or CP017183_1_4115
   KEGG R04745; MetaNetX MNXR100544

15. rxn03796, EC 2.3.1.16, 2.3.1.9
   CoA + Benzoyl acetyl-CoA ⇌ H+ + Acetyl-CoA + Benzoyl-CoA  (cytosol)
   Genes: CP017183_1_2038 or CP017183_1_3019 or CP017183_1_3497 or CP017183_1_4116
   KEGG R05506; MetaNetX MNXR109642

16. Acyl-CoA:acetyl-CoA C-acyltransferase, EC 2.3.1.16, 2.3.1.9
   Acetyl-CoA + Acyl-CoA ⇌ CoA + 3-Oxoacyl-CoA  (cytosol)
   Genes: CP017183_1_2038 or CP017183_1_3019 or CP017183_1_3497 or CP017183_1_4116
   KEGG R00391; MetaNetX MNXR100928

17. (3S)-3-Hydroxyacyl-CoA:NAD+ oxidoreductase, EC 1.1.1.35
   NAD + (S)-3-Hydroxyacyl-CoA ⇌ H+ + NADH + 3-Oxoacyl-CoA  (cytosol)
   Genes: CP017183_1_2036 or CP017183_1_3018 or CP017183_1_4115
   KEGG R01778; MetaNetX MNXR100551

18. pyruvate ferredoxin oxidoreductase, EC 1.2.7.1
   H+ + CO2 + Acetyl-CoA + 2 Reducedferredoxin ⇌ Pyruvate + CoA + 2 Oxidizedferredoxin  (cytosol)

19. Lauroyl-CoA:acetyl-CoA C-acyltransferase, EC 2.3.1.16, 2.3.1.9
   Acetyl-CoA + Lauroyl-CoA ⇌ CoA + 3-Oxotetradecanoyl-CoA  (cytosol)
   Genes: CP017183_1_2038 or CP017183_1_3019 or CP017183_1_3497 or CP017183_1_4116
   KEGG R03858; MetaNetX MNXR95201

20. (S)-3-Hydroxytetradecanoyl-CoA:NAD+ oxidoreductase, EC 1.1.1.35
   H+ + NADH + 3-Oxotetradecanoyl-CoA → NAD + (S)-3-Hydroxytetradecanoyl-CoA  (cytosol)
   Genes: CP017183_1_2036 or CP017183_1_3018 or CP017183_1_4115
   KEGG R04739; MetaNetX MNXR100547

21. rxn07681, EC 2.3.1.16, 2.3.1.9
   Acetyl-CoA + OPC6-CoA ⇌ CoA + 3-Oxo-OPC8-CoA  (cytosol)
   Genes: CP017183_1_2038 or CP017183_1_3019 or CP017183_1_3497 or CP017183_1_4116
   KEGG R07891; MetaNetX MNXR111474

22. rxn07680, EC 1.1.1.35
   NAD + 3-Hydroxy-OPC8-CoA ⇌ H+ + NADH + 3-Oxo-OPC8-CoA  (cytosol)
   Genes: CP017183_1_2036 or CP017183_1_3018 or CP017183_1_4115
   KEGG R07890; MetaNetX MNXR111473

23. rxn07685, EC 2.3.1.16, 2.3.1.9
   Acetyl-CoA + OPC4-CoA ⇌ CoA + 3-Oxo-OPC6-CoA  (cytosol)
   Genes: CP017183_1_2038 or CP017183_1_3019 or CP017183_1_3497 or CP017183_1_4116
   KEGG R07895; MetaNetX MNXR111478

24. rxn07684, EC 1.1.1.35
   NAD + 3-Hydroxy-OPC6-CoA ⇌ H+ + NADH + 3-Oxo-OPC6-CoA  (cytosol)
   Genes: CP017183_1_2036 or CP017183_1_3018 or CP017183_1_4115
   KEGG R07894; MetaNetX MNXR111477

25. rxn07689, EC 2.3.1.16, 2.3.1.9
   Acetyl-CoA + (+)-7-Isojasmonic acid CoA ⇌ CoA + 3-Oxo-OPC4-CoA  (cytosol)
   Genes: CP017183_1_2038 or CP017183_1_3019 or CP017183_1_3497 or CP017183_1_4116
   KEGG R07899; MetaNetX MNXR111482

26. rxn07688, EC 1.1.1.35
   NAD + 3-Hydroxy-OPC4-CoA ⇌ H+ + NADH + 3-Oxo-OPC4-CoA  (cytosol)
   Genes: CP017183_1_2036 or CP017183_1_3018 or CP017183_1_4115
   KEGG R07898; MetaNetX MNXR111481

27. rxn07727, EC 2.3.1.16, 2.3.1.9
   Acetyl-CoA + (4Z,7Z,10Z,13Z,16Z,19Z)-Docosahexaenoyl-CoA ⇌ CoA + (6Z,9Z,12Z,15Z,18Z,21Z)-3-Oxotetracosahexa-6,9,12,15,18,21-enoyl-CoA  (cytosol)
   Genes: CP017183_1_2038 or CP017183_1_3019 or CP017183_1_3497 or CP017183_1_4116
   KEGG R07937; MetaNetX MNXR111520

28. rxn07743, EC 2.3.1.16, 2.3.1.9
   Acetyl-CoA + (4Z,7Z,10Z,13Z,16Z)-Docosapentaenoyl-CoA ⇌ CoA + (6Z,9Z,12Z,15Z,18Z)-3-Oxotetracosapenta-6,9,12,15,18-enoyl-CoA  (cytosol)
   Genes: CP017183_1_2038 or CP017183_1_3019 or CP017183_1_3497 or CP017183_1_4116
   KEGG R07953; MetaNetX MNXR111536

29. 7-methyl-3-oxo-6-octenoyl-CoA:acetyl-CoA C-acyltransferase, EC 2.3.1.16, 2.3.1.9
   CoA + 7-Methyl-3-oxo-6-octenoyl-CoA ⇌ Acetyl-CoA + 5-Methylhex-4-enoyl-CoA  (cytosol)
   Genes: CP017183_1_2038 or CP017183_1_3019 or CP017183_1_3497 or CP017183_1_4116
   KEGG R08091; MetaNetX MNXR111670

30. 3-methylcrotonyl-CoA:acetyl-CoA C-acyltransferase, EC 2.3.1.16, 2.3.1.9
   CoA + 5-Methyl-3-oxo-4-hexenoyl-CoA ⇌ H+ + Acetyl-CoA + Dimethylacryloyl-CoA  (cytosol)
   Genes: CP017183_1_2038 or CP017183_1_3019 or CP017183_1_3497 or CP017183_1_4116
   KEGG R08095; MetaNetX MNXR111674

31. ATP:butanoate 1-phosphotransferase, EC 2.7.2.7, 2.7.2.1, 2.7.2.15, 2.7.2.14
   ATP + Butyrate ⇌ ADP + Butanoylphosphate  (cytosol)
   KEGG R01688; MetaNetX MNXR107122

32. (S)-3-Hydroxybutanoyl-CoA hydro-lyase, EC 4.2.1.55
   (S)-3-Hydroxybutyryl-CoA ⇌ H2O + Crotonyl-CoA  (cytosol)
   Genes: CP017183_1_2028
   KEGG R03026; MetaNetX MNXR97883

33. (3R)-3-Hydroxybutanoyl-CoA hydro-lyase, EC 4.2.1.55
   (R)-3-Hydroxybutanoyl-CoA ⇌ H2O + Crotonyl-CoA  (cytosol)
   Genes: CP017183_1_2028
   KEGG R03027; MetaNetX MNXR107898

34. rxn03874, EC 4.2.1.55
   H2O + H+ + Crotonyl-CoA ⇌ 3-Hydroxybutanoyl-CoA  (cytosol)
   Genes: CP017183_1_2028
   KEGG R05595; MetaNetX MNXR109706

35. ATP:branched-chain-fatty-acid 1-phosphotransferase, EC 2.7.2.7, 2.7.2.1, 2.7.2.15, 2.7.2.14
   H+ + ATP + Isobutyrate ⇌ ADP + 2-Methylpropionyl phosphate  (cytosol)
   KEGG R04002; MetaNetX MNXR108581

36. 3alpha,7alpha,24-trihydroxy-5beta-cholestanoyl-CoA:NAD+ oxidoreductase, EC 1.1.1.35
   NAD + 3alpha,7alpha,24-Trihydroxy-5beta-cholestanoyl-CoA ⇌ H+ + NADH + 3alpha,7alpha-Dihydroxy-5beta-24-oxocholestanoyl-CoA  (cytosol)
   Genes: CP017183_1_2036 or CP017183_1_3018 or CP017183_1_4115
   KEGG R04810; MetaNetX MNXR109134

37. acetyl-CoA C-acyltransferase, putative / 3-ketoacyl-CoA thiolase, putative, EC 2.3.1.16, 2.3.1.9
   CoA + 3alpha,7alpha-Dihydroxy-5beta-24-oxocholestanoyl-CoA → Propionyl-CoA + Chenodeoxyglycocholoyl-CoA  (cytosol)
   Genes: CP017183_1_2038 or CP017183_1_3019 or CP017183_1_3497 or CP017183_1_4116

38. 3alpha,7alpha,12alpha,24-tetrahydroxy-5beta-cholestanoyl-CoA:NAD+ oxidoreductase, EC 1.1.1.35
   NAD + 3alpha,7alpha,12alpha,24-Tetrahydroxy-5beta-cholestanoyl-CoA ⇌ H+ + NADH + 3alpha,7alpha,12alpha-Trihydroxy-5beta-24-oxocholestanoyl-CoA  (cytosol)
   Genes: CP017183_1_2036 or CP017183_1_3018 or CP017183_1_4115
   KEGG R04812; MetaNetX MNXR109136

39. 3alpha,7alpha,12alpha,24-tetrahydroxy-5beta-cholestanoyl-CoA:NAD+ oxidoreductase, EC 1.1.1.35
   NAD + (24R,25R)-3alpha,7alpha,12alpha,24-Tetrahydroxy-5beta-cholestan-26- oyl-CoA ⇌ H+ + NADH + 3alpha,7alpha,12alpha-Trihydroxy-5beta-24-oxocholestanoyl-CoA  (cytosol)
   Genes: CP017183_1_2036 or CP017183_1_3018 or CP017183_1_4115

40. (3S)-3-Hydroxyacyl-CoA:NAD+ oxidoreductase, EC 1.1.1.35
   NAD + (Hydroxymethylphenyl)succinyl-CoA ⇌ H+ + NADH + Benzoylsuccinyl-CoA  (cytosol)
   Genes: CP017183_1_2036 or CP017183_1_3018 or CP017183_1_4115
   KEGG R05575; MetaNetX MNXR109693

41. (S)-3-hydroxyacyl-CoA:NAD+ oxidoreductase, EC 1.1.1.35
   H+ + NADH + 3-Oxoadipyl-CoA → NAD + (3S)-3-Hydroxyadipyl-CoA  (cytosol)
   Genes: CP017183_1_2036 or CP017183_1_3018 or CP017183_1_4115
   KEGG R06941; MetaNetX MNXR100555

42. 3-hydroxy-5-methylhex-4-enoyl-CoA:NAD+ oxidoreductase, EC 1.1.1.35
   NAD + 3-Hydroxy-5-methylhex-4-enoyl-CoA ⇌ H+ + NADH + 5-Methyl-3-oxo-4-hexenoyl-CoA  (cytosol)
   Genes: CP017183_1_2036 or CP017183_1_3018 or CP017183_1_4115
   KEGG R08094; MetaNetX MNXR111673

43. 3-hydroxyacyl-CoA dehydrogenase (3-oxooctadecanoyl-CoA), EC 1.1.1.35
   NAD + (S)-3-Hydroxyoctadecanoyl-CoA → H+ + NADH + 3-Oxostearoyl-CoA  (cytosol)
   Genes: CP017183_1_2036 or CP017183_1_3018 or CP017183_1_4115

44. 3-ketoacyl-CoA thiolase, EC 2.3.1.16, 2.3.1.9
   CoA + 3-Oxostearoyl-CoA → H+ + Acetyl-CoA + Palmitoyl-CoA  (cytosol)
   Genes: CP017183_1_2038 or CP017183_1_3019 or CP017183_1_3497 or CP017183_1_4116

45. 3-Hydroxy-2-methylpropanoate:NAD+ oxidoreductase, EC 1.1.1.35
   NAD + (2R)-3-hydroxy-2-methylpropanoate ⇌ H+ + NADH + (2S)-2-methyl-3-oxopropanoate  (cytosol)
   Genes: CP017183_1_2036 or CP017183_1_3018 or CP017183_1_4115